Transport, Mitochondrial in an organism or community that the file does not name
Subsystem of Automatically generated model for Zebrafish-Full-dko - Zebrafish-Full-dko (SimonLammmm/ad-pd-retinoid), a genome-scale metabolic model of an organism or community that the file does not name. It holds 87 reactions.
The model file names no subsystems; reactions are grouped by the subsystem or pathway that their identifiers have in BiGG, VMH, KEGG or MetaCyc, so a group may be only a fragment of its pathway.

1. Oxygen mitochondrial transport via diffusion
   O2 [cytoplasm] → O2 [mitochondrial matrix]

2. bicarbonate transport, free diffusion
   Bicarbonate [cytoplasm] ⇌ 3 Bicarbonate [mitochondrial matrix]

3. 4-aminobutanoate mitochondrial transport via diffusion
   4-Aminobutanoate [cytoplasm] ⇌ 4-Aminobutanoate [mitochondrial matrix]

4. 4-methyl-2-oxopentanoate mitochondrial transport via proton symport
   H+ [cytoplasm] + 4-Methyl-2-oxopentanoate [cytoplasm] → H+ [mitochondrial matrix] + 4-Methyl-2-oxopentanoate [mitochondrial matrix]

5. Acetoacetate mitochondrial transport via H+ symport
   H+ [cytoplasm] + Acetoacetate [cytoplasm] ⇌ H+ [mitochondrial matrix] + Acetoacetate [mitochondrial matrix]

6. acetaldehyde mitochondrial diffusion
   Acetaldehyde [mitochondrial matrix] ⇌ Acetaldehyde [cytoplasm]

7. S-Adenosyl-L-methionine reversible transport, mitochondrial
   S-Adenosyl-L-methionine [cytoplasm] + S-Adenosyl-L-homocysteine [mitochondrial matrix] ⇌ S-Adenosyl-L-methionine [mitochondrial matrix] + S-Adenosyl-L-homocysteine [cytoplasm]

8. aspartate-glutamate mitochondrial shuttle
   L-Glutamate [cytoplasm] + L-Aspartate [mitochondrial matrix] + H+ [cytoplasm] ⇌ L-Glutamate [mitochondrial matrix] + L-Aspartate [cytoplasm] + H+ [mitochondrial matrix]

9. L-glutamate reversible transport via proton symport, mitochondrial
   L-Glutamate [cytoplasm] + H+ [cytoplasm] ⇌ L-Glutamate [mitochondrial matrix] + H+ [mitochondrial matrix]

10. ADP/ATP transporter, mitochondrial, EC 2.7.4.6
   ATP [mitochondrial matrix] + ADP [cytoplasm] → ATP [cytoplasm] + ADP [mitochondrial matrix]

11. Beta-alanine reversible mitochondrial transport (diffusion)
   Beta-Alanine [cytoplasm] ⇌ Beta-Alanine [mitochondrial matrix]

12. citrate transport, mitochondrial
   Phosphoenolpyruvate [mitochondrial matrix] + Citrate [cytoplasm] ⇌ Phosphoenolpyruvate [cytoplasm] + Citrate [mitochondrial matrix]

13. citrate transport, mitochondrial
   L-Malate [mitochondrial matrix] + Citrate [cytoplasm] ⇌ L-Malate [cytoplasm] + Citrate [mitochondrial matrix]

14. alpha-ketoglutarate/malate transporter
   2-Oxoglutarate [mitochondrial matrix] + L-Malate [cytoplasm] ⇌ 2-Oxoglutarate [cytoplasm] + L-Malate [mitochondrial matrix]

15. Malate:sulfite antiport, mitochondrial
   Sulfite [mitochondrial matrix] + L-Malate [cytoplasm] ⇌ Sulfite [cytoplasm] + L-Malate [mitochondrial matrix]

16. Malate:sulfate antiport, mitochondrial
   Sulfate [mitochondrial matrix] + L-Malate [cytoplasm] ⇌ Sulfate [cytoplasm] + L-Malate [mitochondrial matrix]

17. Malate:thiosulfate antiport, mitochondrial
   L-Malate [cytoplasm] + Thiosulfate [mitochondrial matrix] ⇌ L-Malate [mitochondrial matrix] + Thiosulfate [cytoplasm]

18. malate transport, mitochondrial
   Phosphate [mitochondrial matrix] + L-Malate [cytoplasm] ⇌ Phosphate [cytoplasm] + L-Malate [mitochondrial matrix]

19. Fumarate:thiosulfate antiport, mitochondrial
   Fumarate [cytoplasm] + Thiosulfate [mitochondrial matrix] ⇌ Fumarate [mitochondrial matrix] + Thiosulfate [cytoplasm]

20. Fumarate:sulfite antiport, mitochondrial
   Sulfite [mitochondrial matrix] + Fumarate [cytoplasm] ⇌ Sulfite [cytoplasm] + Fumarate [mitochondrial matrix]

21. Fumarate:sulfate antiport, mitochondrial
   Sulfate [mitochondrial matrix] + Fumarate [cytoplasm] ⇌ Sulfate [cytoplasm] + Fumarate [mitochondrial matrix]

22. fumarate transport, mitochondrial
   Phosphate [mitochondrial matrix] + Fumarate [cytoplasm] ⇌ Phosphate [cytoplasm] + Fumarate [mitochondrial matrix]

23. L-carnitine transport out of mitochondria via diffusion
   L-Carnitine [mitochondrial matrix] → L-Carnitine [cytoplasm]

24. cytidine facilated transport in mitochondria
   Cytidine [cytoplasm] ⇌ Cytidine [mitochondrial matrix]

25. deoxyguanosine transport in mitochondria
   Deoxyguanosine [cytoplasm] ⇌ Deoxyguanosine [mitochondrial matrix]

26. L-glutamine transport via electroneutral transporter
   L-Glutamine [cytoplasm] → L-Glutamine [mitochondrial matrix]

27. glycerol-3-phosphate shuttle
   Glycerol 3-phosphate [cytoplasm] → Glycerol 3-phosphate [mitochondrial matrix]

28. H2O transport, mitochondrial
   H2O [cytoplasm] ⇌ H2O [mitochondrial matrix]

29. Uncoupling protein
   H+ [cytoplasm] → H+ [mitochondrial matrix]

30. Lysine mitochondrial transport via ornithine carrier
   L-Lysine [cytoplasm] + H+ [mitochondrial matrix] ⇌ L-Lysine [mitochondrial matrix] + H+ [cytoplasm]

31. L-lactate transport, mitochondrial
   H+ [cytoplasm] + L-Lactate [cytoplasm] → H+ [mitochondrial matrix] + L-Lactate [mitochondrial matrix]

32. ornithine mitochondrial transport via proton antiport
   Ornithine [mitochondrial matrix] + H+ [cytoplasm] ⇌ Ornithine [cytoplasm] + H+ [mitochondrial matrix]

33. ornithine mitochondrial transport exchange with citruline
   Ornithine [mitochondrial matrix] + H+ [cytoplasm] + L-Citrulline [cytoplasm] ⇌ Ornithine [cytoplasm] + H+ [mitochondrial matrix] + L-Citrulline [mitochondrial matrix]

34. citrulline mitochondrial transport via proton antiport
   L-Citrulline [mitochondrial matrix] ⇌ L-Citrulline [cytoplasm]

35. phosphatidylcholine flippase
   H2O [cytoplasm] + ATP [cytoplasm] + Phosphatidylcholine [mitochondrial matrix] → ADP [cytoplasm] + Phosphate [cytoplasm] + H+ [cytoplasm] + Phosphatidylcholine [cytoplasm]

36. phosphate transporter, mitochondrial
   Phosphate [cytoplasm] + H+ [cytoplasm] → Phosphate [mitochondrial matrix] + H+ [mitochondrial matrix]

37. pyruvate mitochondrial transport via proton symport
   Pyruvate [cytoplasm] + H+ [cytoplasm] ⇌ Pyruvate [mitochondrial matrix] + H+ [mitochondrial matrix]

38. Sarcosine transport (mitochondrial)
   Sarcosine [cytoplasm] → Sarcosine [mitochondrial matrix]

39. thymd transport
   Thymidine [cytoplasm] ⇌ Thymidine [mitochondrial matrix]

40. Aminoacetone transport [mitochondria]
   ammonioacetone [mitochondrial matrix] → Aminoacetone [cytoplasm]

41. phosphatidylethanolamine scramblase
   Phosphatidylethanolamine [cytoplasm] ⇌ Phosphatidylethanolamine [mitochondrial matrix]

42. 3-methyl-2-oxobutanoate mitochondrial transport via proton symport
   H+ [cytoplasm] + 3-Methyl-2-oxobutanoate [cytoplasm] → H+ [mitochondrial matrix] + 3-Methyl-2-oxobutanoate [mitochondrial matrix]

43. Hmgcoa transport mitochondria
   Hydroxymethylglutaryl CoA C27H39N7O20P3S [cytoplasm] ⇌ Hydroxymethylglutaryl CoA C27H39N7O20P3S [mitochondrial matrix]

44. dADP transport via dCDP antiport
   DADP [cytoplasm] + DCDP [mitochondrial matrix] → DADP [mitochondrial matrix] + DCDP [cytoplasm]

45. dUDP transport via dADP antiport
   DADP [mitochondrial matrix] + DUDP [cytoplasm] → DADP [cytoplasm] + DUDP [mitochondrial matrix]

46. dADP transport via dGDP antiport
   DADP [cytoplasm] + DGDP [mitochondrial matrix] → DADP [mitochondrial matrix] + DGDP [cytoplasm]

47. dTDP transport via dADP antiport
   DADP [mitochondrial matrix] + DTDP [cytoplasm] → DADP [cytoplasm] + DTDP [mitochondrial matrix]

48. dADP transport via dUDP antiport
   DADP [cytoplasm] + DUDP [mitochondrial matrix] → DADP [mitochondrial matrix] + DUDP [cytoplasm]

49. dCDP transport via dADP antiport
   DADP [mitochondrial matrix] + DCDP [cytoplasm] → DADP [cytoplasm] + DCDP [mitochondrial matrix]

50. dADP transport via dTDP antiport
   DADP [cytoplasm] + DTDP [mitochondrial matrix] → DADP [mitochondrial matrix] + DTDP [cytoplasm]

51. dGDP transport via dADP antiport
   DADP [mitochondrial matrix] + DGDP [cytoplasm] → DADP [cytoplasm] + DGDP [mitochondrial matrix]

52. dUDP transport via dGDP antiport
   DGDP [mitochondrial matrix] + DUDP [cytoplasm] → DGDP [cytoplasm] + DUDP [mitochondrial matrix]

53. dGDP transport via dUDP antiport
   DGDP [cytoplasm] + DUDP [mitochondrial matrix] → DGDP [mitochondrial matrix] + DUDP [cytoplasm]

54. dTDP transport via dGTP antiport
   DGDP [mitochondrial matrix] + DTDP [cytoplasm] → DGDP [cytoplasm] + DTDP [mitochondrial matrix]

55. dGDP transport via dTDP antiport
   DGDP [cytoplasm] + DTDP [mitochondrial matrix] → DGDP [mitochondrial matrix] + DTDP [cytoplasm]

56. dCDP transport via dGDP antiport
   DGDP [mitochondrial matrix] + DCDP [cytoplasm] → DGDP [cytoplasm] + DCDP [mitochondrial matrix]

57. dUDP transport via dCDP antiport
   DCDP [mitochondrial matrix] + DUDP [cytoplasm] → DCDP [cytoplasm] + DUDP [mitochondrial matrix]

58. dCDP transport via dUDP antiport
   DCDP [cytoplasm] + DUDP [mitochondrial matrix] → DCDP [mitochondrial matrix] + DUDP [cytoplasm]

59. dTDP transport via dCDP antiport
   DTDP [cytoplasm] + DCDP [mitochondrial matrix] → DTDP [mitochondrial matrix] + DCDP [cytoplasm]

60. dCDP transport via dTDP antiport
   DTDP [mitochondrial matrix] + DCDP [cytoplasm] → DTDP [cytoplasm] + DCDP [mitochondrial matrix]

61. dGDP transport via dCDP antiport
   DGDP [cytoplasm] + DCDP [mitochondrial matrix] → DGDP [mitochondrial matrix] + DCDP [cytoplasm]

62. dUTP transport via dGDP antiport
   DGDP [mitochondrial matrix] + DUTP [cytoplasm] → DGDP [cytoplasm] + DUTP [mitochondrial matrix]

63. dTTP transport via dGDP antiport
   DGDP [mitochondrial matrix] + DTTP [cytoplasm] → DGDP [cytoplasm] + DTTP [mitochondrial matrix]

64. dCTP transport via dGDP antiport
   DGDP [mitochondrial matrix] + DCTP [cytoplasm] → DGDP [cytoplasm] + DCTP [mitochondrial matrix]

65. dGTP transport via dGDP antiport
   DGTP [cytoplasm] + DGDP [mitochondrial matrix] → DGTP [mitochondrial matrix] + DGDP [cytoplasm]

66. dATP transport via dGDP antiport
   DATP [cytoplasm] + DGDP [mitochondrial matrix] → DATP [mitochondrial matrix] + DGDP [cytoplasm]

67. dATP transport via dCDP antiport
   DATP [cytoplasm] + DCDP [mitochondrial matrix] → DATP [mitochondrial matrix] + DCDP [cytoplasm]

68. dUTP transport via dCDP antiport
   DUTP [cytoplasm] + DCDP [mitochondrial matrix] → DUTP [mitochondrial matrix] + DCDP [cytoplasm]

69. dTTP transport via dCDP antiport
   DTTP [cytoplasm] + DCDP [mitochondrial matrix] → DTTP [mitochondrial matrix] + DCDP [cytoplasm]

70. dCTP transport via dCDP antiport
   DCTP [cytoplasm] + DCDP [mitochondrial matrix] → DCTP [mitochondrial matrix] + DCDP [cytoplasm]

71. dGTP transport via dCDP antiport
   DGTP [cytoplasm] + DCDP [mitochondrial matrix] → DGTP [mitochondrial matrix] + DCDP [cytoplasm]

72. dTDP transport via dUDP antiport
   DTDP [cytoplasm] + DUDP [mitochondrial matrix] → DTDP [mitochondrial matrix] + DUDP [cytoplasm]

73. dUDP transport via dTDP antiport
   DTDP [mitochondrial matrix] + DUDP [cytoplasm] → DTDP [cytoplasm] + DUDP [mitochondrial matrix]

74. dUTP transport via dUDP antiport
   DUTP [cytoplasm] + DUDP [mitochondrial matrix] → DUTP [mitochondrial matrix] + DUDP [cytoplasm]

75. dTTP transport via dUDP antiport
   DTTP [cytoplasm] + DUDP [mitochondrial matrix] → DTTP [mitochondrial matrix] + DUDP [cytoplasm]

76. dATP transport via dUDP antiport
   DATP [cytoplasm] + DUDP [mitochondrial matrix] → DATP [mitochondrial matrix] + DUDP [cytoplasm]

77. dCTP transport via dUDP antiport
   DCTP [cytoplasm] + DUDP [mitochondrial matrix] → DCTP [mitochondrial matrix] + DUDP [cytoplasm]

78. dGTP transport via dUDP antiport
   DGTP [cytoplasm] + DUDP [mitochondrial matrix] → DGTP [mitochondrial matrix] + DUDP [cytoplasm]

79. dUTP transport via dTDP antiport
   DTDP [mitochondrial matrix] + DUTP [cytoplasm] → DTDP [cytoplasm] + DUTP [mitochondrial matrix]

80. dTTP transport via dTDP antiport
   DTDP [mitochondrial matrix] + DTTP [cytoplasm] → DTDP [cytoplasm] + DTTP [mitochondrial matrix]

81. dATP transport via dTDP antiport
   DATP [cytoplasm] + DTDP [mitochondrial matrix] → DATP [mitochondrial matrix] + DTDP [cytoplasm]

82. dGTP transport via dTDP antiport
   DGTP [cytoplasm] + DTDP [mitochondrial matrix] → DGTP [mitochondrial matrix] + DTDP [cytoplasm]

83. dUTP transport via dADP antiport
   DADP [mitochondrial matrix] + DUTP [cytoplasm] → DADP [cytoplasm] + DUTP [mitochondrial matrix]

84. dTTP transport via dADP antiport
   DADP [mitochondrial matrix] + DTTP [cytoplasm] → DADP [cytoplasm] + DTTP [mitochondrial matrix]

85. dCTP transport via dADP antiport
   DADP [mitochondrial matrix] + DCTP [cytoplasm] → DADP [cytoplasm] + DCTP [mitochondrial matrix]

86. dGTP transport via dADP antiport
   DADP [mitochondrial matrix] + DGTP [cytoplasm] → DADP [cytoplasm] + DGTP [mitochondrial matrix]

87. dATP transport via dADP antiport
   DATP [cytoplasm] + DADP [mitochondrial matrix] → DATP [mitochondrial matrix] + DADP [cytoplasm]